A KEGG organism pathway
Organism: Pseudomonas putida ND6 (Prokaryotes > Bacteria > other Gammaproteobacteria > Pseudomonas)
Genes are placed on KEGG's reference pathway by orthology. The organism may not use every step.

[Reaction sequence 1]
Step 1: Pantothenate => D-4'-Phosphopantothenate. ATP + Pantothenate <=> ADP + D-4'-Phosphopantothenate (R03018, EC 2.7.1.33). Catalysed by type III pantothenate kinase: YSA_05900.
Step 2: D-4'-Phosphopantothenate => (R)-4'-Phosphopantothenoyl-L-cysteine. CTP + D-4'-Phosphopantothenate + L-Cysteine <=> CMP + Diphosphate + (R)-4'-Phosphopantothenoyl-L-cysteine (R04231, EC 6.3.2.5). Catalysed by phosphopantothenoylcysteine decarboxylase / phosphopantothenate---cysteine ligase: YSA_04813.
Step 3: (R)-4'-Phosphopantothenoyl-L-cysteine => Pantetheine 4'-phosphate. (R)-4'-Phosphopantothenoyl-L-cysteine <=> Pantetheine 4'-phosphate + CO2 (R03269, EC 4.1.1.36). Catalysed by phosphopantothenoylcysteine decarboxylase / phosphopantothenate---cysteine ligase: YSA_04813.
Step 4: Pantetheine 4'-phosphate <=> Dephospho-CoA. ATP + Pantetheine 4'-phosphate <=> Diphosphate + Dephospho-CoA (R03035, EC 2.7.7.3). Catalysed by pantetheine-phosphate adenylyltransferase: YSA_04379.
Step 5: Dephospho-CoA => CoA. ATP + Dephospho-CoA <=> ADP + CoA (R00130, EC 2.7.1.24). Catalysed by dephospho-CoA kinase: YSA_06319.

[Reaction sequence 2]
Step 1: Uracil <=> 5,6-Dihydrouracil. 5,6-Dihydrouracil + NAD+ <=> Uracil + NADH + H+ (R00977, EC 1.3.1.1). Catalysed by dihydropyrimidine dehydrogenase (NAD+) subunit PreT: YSA_08711; dihydropyrimidine dehydrogenase (NAD+) subunit PreA: YSA_08710.
Step 2: 5,6-Dihydrouracil => 3-Ureidopropionate. 5,6-Dihydrouracil + H2O <=> 3-Ureidopropionate (R02269, EC 3.5.2.2). Catalysed by dihydropyrimidinase: YSA_08712.
Step 3: 3-Ureidopropionate => beta-Alanine. 3-Ureidopropionate + H2O <=> beta-Alanine + CO2 + Ammonia (R00905, EC 3.5.1.6). Catalysed by beta-ureidopropionase / N-carbamoyl-L-amino-acid hydrolase: YSA_06279, YSA_08715.
Step 4: New starting compound: Thymine => (R)-5,6-Dihydrothymine. (R)-5,6-Dihydrothymine + NAD+ <=> Thymine + NADH + H+ (R11026, EC 1.3.1.1). Catalysed by dihydropyrimidine dehydrogenase (NAD+) subunit PreT: YSA_08711; dihydropyrimidine dehydrogenase (NAD+) subunit PreA: YSA_08710.
Step 5: (R)-5,6-Dihydrothymine => (R)-3-Ureidoisobutyrate. (R)-5,6-Dihydrothymine + H2O <=> (R)-3-Ureidoisobutyrate (R03055, EC 3.5.2.2). Catalysed by dihydropyrimidinase: YSA_08712.
Step 6: (R)-3-Ureidoisobutyrate => (R)-3-Amino-2-methylpropanoate. (R)-3-Ureidoisobutyrate + H2O <=> (R)-3-Amino-2-methylpropanoate + CO2 + Ammonia (R04666, EC 3.5.1.6). Catalysed by beta-ureidopropionase / N-carbamoyl-L-amino-acid hydrolase: YSA_06279, YSA_08715.

[Reaction sequence 3 (genes listed for only part of it)]
Step 1: L-Valine <=> 3-Methyl-2-oxobutanoic acid. L-Valine + 2-Oxoglutarate <=> 3-Methyl-2-oxobutanoic acid + L-Glutamate (R01214, EC 2.6.1.42). Catalysed by branched-chain amino acid aminotransferase: YSA_00014.
Step 2: 3-Methyl-2-oxobutanoic acid => 2-Dehydropantoate. 5,10-Methylenetetrahydrofolate + 3-Methyl-2-oxobutanoic acid + H2O <=> Tetrahydrofolate + 2-Dehydropantoate (R01226, EC 2.1.2.11). Catalysed by 3-methyl-2-oxobutanoate hydroxymethyltransferase: YSA_03359.
Step 3: 2-Dehydropantoate <=> (R)-Pantoate. (R)-Pantoate + NADP+ <=> 2-Dehydropantoate + NADPH + H+ (R02472, EC 1.1.1.169). Catalysed by 2-dehydropantoate 2-reductase: YSA_01179, YSA_02960, YSA_10228.
Step 4: New starting compound: L-Aspartate => beta-Alanine. Reaction R00489. No gene is listed for this step.
Step 5: (R)-Pantoate + beta-Alanine => Pantothenate. ATP + (R)-Pantoate + beta-Alanine <=> AMP + Diphosphate + Pantothenate (R02473, EC 6.3.2.1). Catalysed by pantoate--beta-alanine ligase: YSA_03361.

[Further reactions]
  3-Aminopropanal => beta-Alanine. 3-Aminopropanal + NAD+ + H2O <=> beta-Alanine + NADH + H+ (R00904, EC 1.2.1.3). Catalysed by aldehyde dehydrogenase (NAD+): YSA_09439.
  Pantetheine 4'-phosphate <=> Dephospho-CoA. Dephospho-CoA + H2O <=> Pantetheine 4'-phosphate + AMP (R03036, EC 3.6.1.9). Catalysed by nucleoside triphosphate diphosphatase: YSA_02466.
  CoA + Apo-[acyl-carrier protein] => Acyl-carrier protein + Adenosine 3',5'-bisphosphate. CoA + Apo-[acyl-carrier protein] <=> Adenosine 3',5'-bisphosphate + Acyl-carrier protein (R01625, EC 2.7.8.7). Catalysed by enterobactin synthetase component D / holo-[acyl-carrier protein] synthase: YSA_07446.
  Acyl-carrier protein => Pantetheine 4'-phosphate + Apo-[acyl-carrier protein]. Acyl-carrier protein + H2O <=> Pantetheine 4'-phosphate + Apo-[acyl-carrier protein] (R01623, EC 3.1.4.14). Catalysed by acyl carrier protein phosphodiesterase: YSA_06943.
  Pyruvate => (S)-2-Acetolactate. (S)-2-Acetolactate + CO2 <=> 2 Pyruvate (R00226, EC 2.2.1.6). Catalysed by acetolactate synthase I/II/III large subunit: YSA_02867, YSA_03312, YSA_07391, YSA_08062, YSA_11118; acetolactate synthase I/III small subunit: YSA_03309.
  (S)-2-Acetolactate => (R)-2,3-Dihydroxy-3-methylbutanoate. (R)-2,3-Dihydroxy-3-methylbutanoate + NADP+ <=> (S)-2-Acetolactate + NADPH + H+ (R04439, EC 1.1.1.86). Catalysed by ketol-acid reductoisomerase: YSA_03307.
  (R)-2,3-Dihydroxy-3-methylbutanoate => 3-Methyl-2-oxobutanoic acid. (R)-2,3-Dihydroxy-3-methylbutanoate <=> 3-Methyl-2-oxobutanoic acid + H2O (R04441, EC 4.2.1.9). Catalysed by dihydroxy-acid dehydratase: YSA_04388.
  Pantetheine => Pantetheine 4'-phosphate. ATP + Pantetheine <=> ADP + Pantetheine 4'-phosphate (R02971, EC 2.7.1.33). Catalysed by type III pantothenate kinase: YSA_05900.
  N-((R)-Pantothenoyl)-L-cysteine => (R)-4'-Phosphopantothenoyl-L-cysteine. ATP + N-((R)-Pantothenoyl)-L-cysteine <=> ADP + (R)-4'-Phosphopantothenoyl-L-cysteine (R04391, EC 2.7.1.33). Catalysed by type III pantothenate kinase: YSA_05900.

The pathway described above: Pantothenate and CoA biosynthesis - Pseudomonas putida ND6
KEGG pathway ppi00770
Class: Metabolism > Metabolism of cofactors and vitamins

[Modules complete in this genome]
  Valine/isoleucine biosynthesis, pyruvate => valine / 2-oxobutanoate => isoleucine (M00019)
  Pyrimidine degradation, uracil => beta-alanine, thymine => 3-aminoisobutanoate (M00046)
  Coenzyme A biosynthesis, pantothenate => CoA (M00120)
